Model Exported from COBRA Toolbox (emilpaulitz/PCM): Fructose and mannose metabolism
Organism: Arabidopsis thaliana
12 reactions and 39 genes.

1. D-glyceraldehyde-3-phosphate aldose-ketose-isomerase, EC 5.3.1.1
   Glyceraldehyde 3-phosphate ⇌ Dihydroxyacetone phosphate  (chloroplast)
   Genes: TIM or lcl_NC_003071.7_prot_NP_001077931.1_2369 or lcl_NC_003071.7_prot_NP_001323967.1_2370 or lcl_NC_003071.7_prot_NP_179713.1_2371

2. D-fructose 1-phosphate D-glyceraldehyde-3-phosphate-lyase, EC 4.1.2.13
   D-Fructose 1-phosphate ⇌ 2 H+, proton + Dihydroxyacetone phosphate + D-Glyceraldehyde  (chloroplast)
   Genes: PDE345 or FBA1 or FBA2 or lcl_NC_003071.7_prot_NP_001031386.1_2411 or lcl_NC_003071.7_prot_NP_001031387.1_2409 or lcl_NC_003071.7_prot_NP_178224.1_24 or lcl_NC_003071.7_prot_NP_565508.1_2410 or lcl_NC_003075.7_prot_NP_568049.1_7217 or lcl_NC_003075.7_prot_NP_974710.1_7218

3. ATP:D-fructose-6-phosphate 1-phosphotransferase, EC 2.7.1.11
   Adenosine 5-triphosphate + H+, proton + D-Fructose 6-phosphate → Adenosine 5-diphosphate + Fructose 1,6-bisphosphate  (chloroplast)
   Genes: PFK5 or PFK4 or lcl_NC_003071.7_prot_NP_850025.1_2612 or lcl_NC_003076.8_prot_NP_001032120.1_9798 or lcl_NC_003076.8_prot_NP_200966.2_9797

4. ATP:D-fructose 6-phosphotransferase, EC 2.7.1.1, 2.7.1.4
   Adenosine 5-triphosphate + H+, proton + D-Fructose → Adenosine 5-diphosphate + D-Fructose 6-phosphate  (chloroplast)
   Genes: HXK3 or AT1G66430 or lcl_NC_003070.9_prot_NP_564875.2_9966

5. ATP:D-fructose-6-phosphate 2-phosphotransferase, EC 2.7.1.105
   Adenosine 5-triphosphate + H+, proton + D-Fructose 6-phosphate → Adenosine 5-diphosphate + beta-D-Fructose 2,6-bisphosphate  (chloroplast)
   Genes: Potri.014G145900 or Potri.005G037900 or Potri.001G279100 or Potri.009G073800
   Note: Evidence and GPR from Uniprot or BRENDA

6. GDP-L-fucose:NADP+ 4-oxidoreductase (3,5-epimerizing), EC 1.1.1.271
   NADPH + H+, proton + GDP-4-dehydro-6-deoxy-D-mannose → NADP+ + GDP-L-fucose  (chloroplast)
   Genes: lcl_NC_003070.9_prot_NP_173229.1_3423
   Note: Imported from aragem model, gpr from Uniprot

7. ATP:L-fucose 1-phosphotransferase, EC 2.7.1.52
   Adenosine 5-triphosphate + H+, proton + L-Fucose → Adenosine 5-diphosphate + L-Fucose 1-phosphate  (chloroplast)
   Genes: Potri.002G174800 or Potri.014G101400
   Note: Evidence and GPR from Uniprot or BRENDA

8. GDP:D-mannose-1-phosphate guanylyltransferase, EC 2.7.7.22
   Guanosine diphosphate + H+, proton + D-Mannose 1-phosphate → Orthophosphate + GDP-mannose  (chloroplast)
   Genes: Potri.008G060100 or Potri.010G198800 or Potri.008G006700 or Potri.006G090300 or Potri.001G355600 or Potri.011G087200 or Potri.017G126100
   Note: Evidence and GPR from Uniprot or BRENDA

9. GDP-alpha-D-mannose 4,6-hydro-lyase (GDP-4-dehydro-alpha-D-rhamnose-forming);, EC 4.2.1.47
   GDP-mannose → H2O, water + GDP-4-dehydro-6-deoxy-D-mannose  (chloroplast)
   Genes: Potri.005G116200 or Potri.007G013900
   Note: Evidence and GPR from Uniprot or BRENDA

10. D-mannose-6-phosphate aldose-ketose-isomerase, EC 5.3.1.8
   2 H+, proton + D-Mannose 6-phosphate → D-Fructose 6-phosphate  (chloroplast)
   Genes: Potri.004G099100 or Potri.017G115500
   Note: Evidence and GPR from Uniprot or BRENDA

11. ATP:D-mannose 6-phosphotransferase, EC 2.7.1.1
   Adenosine 5-triphosphate + D-Mannose → Adenosine 5-diphosphate + H+, proton + D-Mannose 6-phosphate  (chloroplast)
   Genes: HXK3

12. D-glucitol:NADP+ 1-oxidoreductase, EC 1.1.1.21
   NADP+ + D-Sorbitol → NADPH + H+, proton + alpha-D-Glucose  (chloroplast)
   Genes: unknown gene
   Note: Evidence and GPR from Uniprot or BRENDA